1150298.2426 (emmamglass/ProbioticsAndWomensHealth): Benzoate degradation
Organism: Fusicatenibacter saccharivorans
4 reactions.
The model file names no subsystems; reactions are grouped by the subsystem or pathway that their identifiers have in BiGG, VMH, KEGG or MetaCyc, so a group may be only a fragment of its pathway.

1. Protocatechuate:oxygen 4,5-oxidoreductase (decyclizing) (rxn01193_c), EC 1.13.11.8
   O2 + Protocatechuate -> 4-Carboxy-2-hydroxymuconate semialdehyde + H+  (cytosol)

2. 4-Carboxy-4-Hydroxy-2-Oxoadipate Oxaloacetate-Lyase (Pyruvate-Forming) (rxn00255_c), EC 4.1.3.17
   4-Carboxy-4-hydroxy-2-oxoadipate <-> Oxaloacetate + Pyruvate  (cytosol)

3. Catechol:oxygen 2,3-oxidoreductase(decyclizing) (rxn00587_c), EC 1.13.11.2
   O2 + Catechol -> 2-Hydroxymuconic semialdehyde + H+  (cytosol)

4. 2-Hydroxymuconate-Semialdehyde Formylhydrolase (rxn01896_c), EC 3.7.1.9
   H2O + 2-Hydroxymuconic semialdehyde -> Formate + H+ + Oxopent-4-enoate  (cytosol)